ZS_bin_9_pep (JianfengLiu1/Biohydrogen_GEMs_iMeta): Threonine and Lysine Metabolism
Organism: an organism or community that the file does not name
14 reactions and 9 genes.
The model file names no subsystems; reactions are grouped by the subsystem or pathway that their identifiers have in BiGG, VMH, KEGG or MetaCyc, so a group may be only a fragment of its pathway.

reaction | equation | compartment | EC | gene rule | PMID
Aspartate kinase | L-Aspartate + ATP ⇌ 4-Phospho-L-aspartate + ADP | cytosol | 2.7.2.4 | ZS_bin_9_GM001019 | -
Aspartate-semialdehyde dehydrogenase | L-Aspartate 4-semialdehyde + NADP+ + Phosphate ⇌ 4-Phospho-L-aspartate + H+ + NADPH | cytosol | 1.2.1.11 | ZS_bin_9_GM001413 | -
L-allo-threonine dehydrogenase | L-Allo-threonine + NADP+ ⇌ L-2-Amino-3-oxobutanoate + H+ + NADPH | cytosol | 1.1.1.381 | ZS_bin_9_GM000855 | -
Homoserine dehydrogenase (NADPH) | L-Homoserine + NADP+ ⇌ L-Aspartate 4-semialdehyde + H+ + NADPH | cytosol | 1.1.1.3 | ZS_bin_9_GM001019 | -
Dihydrodipicolinate synthase | L-Aspartate 4-semialdehyde + Pyruvate → 2,3-Dihydrodipicolinate + 2 H2O + H+ | cytosol | - | ZS_bin_9_GM001657 | -
Dihydrodipicolinate reductase (NADPH) | 2,3-Dihydrodipicolinate + H+ + NADPH → NADP+ + 2,3,4,5-Tetrahydrodipicolinate | cytosol | 1.3.1.26 | ZS_bin_9_GM001781 | -
Tetrahydrodipicolinate succinylase | H2O + Succinyl-CoA + 2,3,4,5-Tetrahydrodipicolinate → CoA + N-Succinyl-2-L-amino-6-oxoheptanedioate | cytosol | 2.3.1.117 | ZS_bin_9_GM000869 | -
Succinyldiaminopimelate transaminase | 2-Oxoglutarate + N-Succinyl-LL-2,6-diaminoheptanedioate ⇌ L-Glutamate + N-Succinyl-2-L-amino-6-oxoheptanedioate | cytosol | 2.6.1.17 | - | -
Succinyl-diaminopimelate desuccinylase | H2O + N-Succinyl-LL-2,6-diaminoheptanedioate → LL-2,6-Diaminoheptanedioate + Succinate | cytosol | 3.5.1.18 | - | -
Diaminopimelate epimerase | LL-2,6-Diaminoheptanedioate ⇌ Meso-2,6-Diaminoheptanedioate | cytosol | 5.1.1.7 | - | -
Diaminopimelate decarboxylase | Meso-2,6-Diaminoheptanedioate + H+ → CO2 + L-Lysine | cytosol | 4.1.1.20 | - | -
L-allo-Threonine Aldolase | L-Allo-threonine → Acetaldehyde + Glycine | cytosol | - | ZS_bin_9_GM001071 or ZS_bin_9_GM001357 | -
Threonine synthase | H2O + O-Phospho-L-homoserine → Phosphate + L-Threonine | cytosol | 4.2.3.1 | ZS_bin_9_GM000995 | -
Threonine aldolase | L-Threonine → Acetaldehyde + Glycine | cytosol | 4.1.2.48, 4.1.2.5 | ZS_bin_9_GM001071 or ZS_bin_9_GM001357 | -

Genes: ZS_bin_9_GM001413, ZS_bin_9_GM001019, ZS_bin_9_GM000855, ZS_bin_9_GM001781, ZS_bin_9_GM001657, ZS_bin_9_GM000869, ZS_bin_9_GM001071, ZS_bin_9_GM001357, ZS_bin_9_GM000995